ccme_p (ZOROLOLO/Chroococcidiopsis_GEM): PWY-8328
Organism: an organism or community that the file does not name
3 reactions and 1 gene.

- ATP + CoA + Acetate → PPi + H+ + AMP + Acetyl-CoA in the cytosol. Acetate:CoA ligase (AMP-forming) (EC 6.2.1.1), encoded by NZ_CP083761_1_1305.
- ATP + Acetate → PPi + Acetyl adenylate in the cytosol. ATP:acetate adenylyltransferase (EC 6.2.1.1), encoded by NZ_CP083761_1_1305.
- CoA + Acetyl adenylate → H+ + AMP + Acetyl-CoA in the cytosol. acetyl adenylate:CoA acetyltransferase (EC 6.2.1.1), encoded by NZ_CP083761_1_1305.